One subsystem of KBase model GCF_001547995.1, a genome-scale metabolic model of Asaia bogorensis NBRC 16594: 9 reactions and 5 genes.
The model file names no subsystems; reactions are grouped by the subsystem or pathway that their identifiers have in BiGG, VMH, KEGG or MetaCyc, so a group may be only a fragment of its pathway.

1. D-ribulose 5-phosphate formate-lyase (L-3,4-dihydroxybutan-2-one 4-phosphate-forming), EC 4.1.99.12
   D-Ribulose5-phosphate → Formate + H+ + 3-4-dihydroxy-2-butanone4-phosphate  (cytosol)
   Genes: Asbog_RS02305

2. 5-amino-6-(D-ribitylamino)uracil butanedionetransferase, EC 2.5.1.78
   4--1-D-Ribitylamino-5-aminouracil + 3-4-dihydroxy-2-butanone4-phosphate ⇌ 2 H2O + Phosphate + H+ + 6-7-Dimethyl-8--1-D-ribityllumazine  (cytosol)
   Genes: ribH

3. 6,7-Dimethyl-8-(1-D-ribityl)lumazine:6,7-dimethyl-8-(1-D-ribityl)lumazine 2,3-butanediyltransferase, EC 2.5.1.9
   H+ + 2 6-7-Dimethyl-8--1-D-ribityllumazine → Riboflavin + 4--1-D-Ribitylamino-5-aminouracil  (cytosol)
   Genes: Asbog_RS02300

4. ATP:riboflavin 5'-phosphotransferase, EC 2.7.1.26
   ATP + Riboflavin ⇌ ADP + FMN + H+  (cytosol)
   Genes: Asbog_RS12420

5. ATP:FMN adenylyltransferase, EC 2.7.7.2
   ATP + FMN → PPi + FAD  (cytosol)
   Genes: Asbog_RS12420

6. GTP 7,8-8,9-dihydrolase (diphosphate-forming), EC 3.5.4.25
   3 H2O + GTP → PPi + Formate + 3 H+ + 2,5-Diamino-6-(5'-phosphoribosylamino)-4-pyrimidineone  (cytosol)
   Genes: Asbog_RS02305

7. 2,5-Diamino-6-hydroxy-4-(5-phosphoribosylamino)-pyrimidine 2-aminohydrolase, EC 3.5.4.26
   H2O + H+ + 2,5-Diamino-6-(5'-phosphoribosylamino)-4-pyrimidineone → NH3 + 5-Amino-6--5-phosphoribosylaminouracil  (cytosol)
   Genes: ribD

8. 5-amino-6-(5-phosphoribitylamino)uracil:NADP+ 1'-oxidoreductase, EC 1.1.1.193
   NADP + 5-Amino-6--5-phosphoribitylaminouracil ⇌ NADPH + H+ + 5-Amino-6--5-phosphoribosylaminouracil  (cytosol)
   Genes: ribD

9. pyrimidine phosphatase, EC 3.1.3.-, 3.1.3.104
   H2O + 5-Amino-6--5-phosphoribitylaminouracil → Phosphate + 4--1-D-Ribitylamino-5-aminouracil  (cytosol)

Subsystem: Riboflavin metabolism